525309.3 (emmamglass/ProbioticsAndWomensHealth): Butanoate metabolism
Organism: Limosilactobacillus antri DSM 16041
6 reactions and 6 genes.
The model file names no subsystems; reactions are grouped by the subsystem or pathway that their identifiers have in BiGG, VMH, KEGG or MetaCyc, so a group may be only a fragment of its pathway.
Gene identifiers with a prefix, such as lrt:LRI_1824, appear to be sequence matches in KEGG and can belong to other species.

reaction | equation | compartment | EC | gene rule | PMID
rxn15383_c: (S)-2-Hydroxy-2-Methyl-3-Oxobutanoate Carboxy-Lyase | (2S)-2-hydroxy-2-methyl-3-oxobutanoate + H+ -> (-)-acetoin + CO2 | cytosol | 4.1.1.5 | lrt:LRI_1824 | -
rxn15373_c: (R)-Acetoin:NAD+ oxidoreductase | NAD + (-)-acetoin <-> NADH + H+ + DTYL | cytosol | 1.1.1.303 | lmu:LBLM1_01975 or lmu:LBLM1_00730 or lor:AYI71_15395 or shv:AAT16_08125 | -
rxn01685_c: Acetoin:NAD+ oxidoreductase | ACTN + NAD <-> DTYL + NADH + H+ | cytosol | 1.1.1.-, 1.1.1.304, 1.1.1.5 | lmu:LBLM1_01975 or lmu:LBLM1_00730 or lor:AYI71_15395 or shv:AAT16_08125 | -
rxn01686_c: (S,S)-Butane-2,3-diol:NAD+ oxidoreductase | (S,S)-2,3-Butanediol + NAD <-> NADH + H+ + ACTN | cytosol | 1.1.1.76 | lmu:LBLM1_01975 or lmu:LBLM1_00730 or lor:AYI71_15395 or shv:AAT16_08125 | -
rxn02112_c: (R,R)-Butane-2,3-diol:NAD+ oxidoreductase | BDOH + NAD <-> NADH + H+ + ACTN | cytosol | 1.1.1.4 | lmu:LBLM1_01975 or lmu:LBLM1_00730 or lor:AYI71_15395 or shv:AAT16_08125 | -
rxn34627_c: butanal dehydrogenase | Butanal + NAD + CoA <-> Butyryl-CoA + NADH + H+ | cytosol | 1.2.1.10, 1.2.1.57, 1.2.1.87 | lor:AYI71_04465 | -

Genes: lrt:LRI_1824, lmu:LBLM1_01975, lmu:LBLM1_00730, lor:AYI71_15395, shv:AAT16_08125, lor:AYI71_04465